# Cardiolipin Biosynthesis CL(a-13:0/i-17:0/18:0/18:2(9Z,11Z)) (PW468736)

Organism: Homo sapiens
Category: Metabolic

## Description
Cardiolipin (CL) is an important component of the inner mitochondrial membrane where it constitutes about 20% of the total lipid composition. It is essential for the optimal function of numerous enzymes that are involved in mitochondrial energy metabolism (Wikipedia). Cardiolipin biosynthesis occurs mainly in the mitochondria, but there also exists an alternative synthesis route for CDP-diacylglycerol that takes place in the endoplasmic reticulum. This second route may supplement this pathway. All membrane-localized enzymes are coloured dark green in the image. First, dihydroxyacetone phosphate (or glycerone phosphate) from glycolysis is used by the cytosolic enzyme glycerol-3-phosphate dehydrogenase [NAD(+)] to synthesize sn-glycerol 3-phosphate. Second, the mitochondrial outer membrane enzyme glycerol-3-phosphate acyltransferase esterifies an acyl-group to the sn-1 position of sn-glycerol 3-phosphate to form 1-acyl-sn-glycerol 3-phosphate (lysophosphatidic acid or LPA). Third, the enzyme 1-acyl-sn-glycerol-3-phosphate acyltransferase converts LPA into phosphatidic acid (PA or 1,2-diacyl-sn-glycerol 3-phosphate) by esterifying an acyl-group to the sn-2 position of the glycerol backbone. PA is then transferred to the inner mitochondrial membrane to continue cardiolipin synthesis. Fourth, magnesium-dependent phosphatidate cytidylyltransferase catalyzes the conversion of PA into CDP-diacylglycerol. Fifth, CDP-diacylglycerol--glycerol-3-phosphate 3-phosphatidyltransferase synthesizes phosphatidylglycerophosphate (PGP). Sixth, phosphatidylglycerophosphatase and protein-tyrosine phosphatase dephosphorylates PGP to form phosphatidylglycerol (PG). Last, cardiolipin synthase catalyzes the synthesis of cardiolipin by transferring a phosphatidyl group from a second CDP-diacylglycerol to PG. It requires a divalent metal cation cofactor.

## Reactions among these elements
1. Dihydroxyacetone phosphate + NADH => Glycerol 3-phosphate + NAD; catalyst: Glycerol-3-phosphate dehydrogenase [NAD(+)], cytoplasmic (GPD1)
2. Anteisotridecanoyl-CoA + Glycerol 3-phosphate => Coenzyme A + LysoPA(a-13:0/0:0); catalyst: Glycerol-3-phosphate acyltransferase (GPAM)
3. LysoPA(a-13:0/0:0) + Isoheptadecanoyl-CoA => PA(a-13:0/i-17:0) + Coenzyme A; catalyst: 1-Acyl-sn-glycerol-3-phosphate acyltransferase epsilon (AGPAT5)
4. Cytidine triphosphate + PA(a-13:0/i-17:0) => Pyrophosphate + CDP-DG(a-13:0/i-17:0); catalyst: Phosphatidate cytidylyltransferase 2 (CDS2)
5. CDP-DG(a-13:0/i-17:0) + Glycerol 3-phosphate => PGP(a-13:0/i-17:0) + Cytidine monophosphate; catalyst: CDP-diacylglycerol--glycerol-3-phosphate 3-phosphatidyltransferase, mitochondrial (PGS1)

## Proteins
Glycerol-3-phosphate dehydrogenase [NAD(+)], cytoplasmic (GPD1, P21695); 1-Acyl-sn-glycerol-3-phosphate acyltransferase epsilon (AGPAT5, Q9NUQ2); Phosphatidate cytidylyltransferase 2 (CDS2, O95674); CDP-diacylglycerol--glycerol-3-phosphate 3-phosphatidyltransferase, mitochondrial (PGS1, Q32NB8); Phosphatidylglycerophosphatase and protein-tyrosine phosphatase 1 (PTPMT1, Q8WUK0); Cardiolipin synthase (CRLS1, Q9UJA2); Glycerol-3-phosphate acyltransferase

## Genes in the diagram
GPAM

## Metabolites
Anteisotridecanoyl-CoA; CDP-DG(a-13:0/i-17:0); Coenzyme A; Cytidine monophosphate; Cytidine triphosphate; Dihydroxyacetone phosphate; Glycerol 3-phosphate; Hydrogen Ion; Isoheptadecanoyl-CoA; LysoPA(a-13:0/0:0); NAD; NADH; PA(a-13:0/i-17:0); PG(16:0/16:0); PGP(a-13:0/i-17:0); Phosphate; Pyrophosphate; Water

## References
PMID 16678169, PMID 21173190, PMID 22409430, PMID 18238778, PMID 16460752